Naphthalene degradation in Liquorilactobacillus nagelii DSM 13675
Subsystem of Lactobacillus nagelii DSM 13675 (Tjmoutinho/Lactobacillus), a genome-scale metabolic model of Liquorilactobacillus nagelii DSM 13675. It holds 7 reactions and 5 genes.
The model file names no subsystems; reactions are grouped by the subsystem or pathway that their identifiers have in BiGG, VMH, KEGG or MetaCyc, so a group may be only a fragment of its pathway.

- H2O + NAD + 3-Methylsalicylaldehyde ⇌ NADH + 2 H+ + 3-Methylsalicylate in the cytosol. rxn04723 (EC 1.2.1.-), encoded by 1122150_._3_._peg_._1910.
- NAD + (2-Naphthyl)methanol ⇌ NADH + H+ + 2-Naphthaldehyde in the cytosol. (2-naphthyl)methanol:NAD+ oxidoreductase (EC 1.1.1.1), encoded by 1122150_._3_._peg_._1058 or 1122150_._3_._peg_._1799 or 1122150_._3_._peg_._663 or 1122150_._3_._peg_._710.
- H2O + NAD + 2-Naphthaldehyde ⇌ NADH + 2 H+ + 2-Naphthoic acid in the cytosol. rxn04737 (EC 1.2.1.-), encoded by 1122150_._3_._peg_._1910.
- H2O + NAD + Salicylaldehyde ⇌ NADH + 2 H+ + SALC in the cytosol. salicylaldehyde:NAD+ oxidoreductase (EC 1.2.1.-, 1.2.1.65), encoded by 1122150_._3_._peg_._1910.
- NAD + 1-Naphthalenemethanol ⇌ NADH + H+ + 1-Naphthaldehyde in the cytosol. 1-hydroxymethylnaphthalene:NAD+ oxidoreductase (EC 1.1.1.1), encoded by 1122150_._3_._peg_._1058 or 1122150_._3_._peg_._1799 or 1122150_._3_._peg_._663 or 1122150_._3_._peg_._710.
- H2O + NAD + 1-Naphthaldehyde ⇌ NADH + 2 H+ + 1-Naphthoic acid in the cytosol. rxn04727 (EC 1.2.1.-), encoded by 1122150_._3_._peg_._1910.
- H2O + NAD + 4-Hydroxymethylsalicylaldehyde ⇌ NADH + 2 H+ + 4-Hydroxymethylsalicylate in the cytosol. rxn04744 (EC 1.2.1.-), encoded by 1122150_._3_._peg_._1910.

Genes: 1122150_._3_._peg_._1910, 1122150_._3_._peg_._1058, 1122150_._3_._peg_._1799, 1122150_._3_._peg_._663, 1122150_._3_._peg_._710